Pathway: Nitrogen metabolism - Cereibacter sphaeroides ATCC 17029
KEGG pathway rsh00910
Organism: Cereibacter sphaeroides ATCC 17029 (Prokaryotes > Bacteria > Alphaproteobacteria > Cereibacter)
Projected from a reference pathway through KEGG orthologs, so not all of it need apply to this organism.
Class: Metabolism > Energy metabolism

[Reactions]
- Nitrogen => Ammonia. 16 ATP + Nitrogen + 8 Reduced ferredoxin + 8 H+ + 16 H2O <=> 16 Orthophosphate + 16 ADP + 8 Oxidized ferredoxin + 2 Ammonia + Hydrogen (R05185, EC 1.18.6.1). Catalysed by nitrogenase molybdenum-iron protein alpha chain: Rsph17029_2191; nitrogenase iron protein NifH: Rsph17029_2192; nitrogenase molybdenum-iron protein beta chain: Rsph17029_2190.
- Nitric oxide => Nitrous oxide. 2 Nitric oxide + 2 Ferrocytochrome c + 2 H+ <=> Nitrous oxide + 2 Ferricytochrome c + H2O (R00294, EC 1.7.2.5). Catalysed by nitric oxide reductase subunit C: Rsph17029_1969; nitric oxide reductase subunit B: Rsph17029_1968.
- Ammonia => L-Glutamine. ATP + L-Glutamate + Ammonia <=> ADP + Orthophosphate + L-Glutamine (R00253, EC 6.3.1.2). Catalysed by glutamine synthetase: Rsph17029_0219, Rsph17029_0993, Rsph17029_2019, Rsph17029_2031, Rsph17029_1780.
- L-Glutamate <=> Ammonia. L-Glutamate + NAD+ + H2O <=> 2-Oxoglutarate + Ammonia + NADH + H+ (R00243, EC 1.4.1.3). Catalysed by glutamate dehydrogenase (NAD(P)+): Rsph17029_2051.
- L-Glutamate <=> Ammonia. L-Glutamate + NADP+ + H2O <=> 2-Oxoglutarate + Ammonia + NADPH + H+ (R00248, EC 1.4.1.13, 1.4.1.3). Catalysed by glutamate dehydrogenase (NAD(P)+): Rsph17029_2051; glutamate synthase (NADPH) large chain: Rsph17029_2807; glutamate synthase (NADPH) small chain: Rsph17029_2810.
- L-Glutamine => L-Glutamate. 2 L-Glutamate + NADP+ <=> L-Glutamine + 2-Oxoglutarate + NADPH + H+ (R00114, EC 1.4.1.13). Catalysed by glutamate synthase (NADPH) large chain: Rsph17029_2807; glutamate synthase (NADPH) small chain: Rsph17029_2810.
- CO2 => HCO3-. HCO3- + H+ <=> CO2 + H2O (R10092, EC 4.2.1.1). Catalysed by carbonic anhydrase: Rsph17029_0045.
- 2-Nitropropane => Nitrite. Ethylnitronate + Oxygen + Reduced FMN <=> Acetaldehyde + Nitrite + FMN + H2O (R00025, EC 1.13.12.16). Catalysed by nitronate monooxygenase: Rsph17029_2912.
- Formamide => Ammonia + Formate. Formamide + H2O <=> Formate + Ammonia (R00524, EC 3.5.1.49). Catalysed by formamidase: Rsph17029_3153.

[Modules complete in this genome]
- Nitrogen fixation, nitrogen => ammonia (M00175)
